Terpenoid backbone biosynthesis in Salmonella enterica subsp enterica serovar Newport str CVM 19449
Subsystem of AGORA2 Salmonella enterica subsp enterica serovar Newport str CVM 19449, a genome-scale metabolic model of Salmonella enterica subsp enterica serovar Newport str CVM 19449, version 2.01. It holds 19 reactions and 18 genes.

- Glyceraldehyde 3-phosphate + H+ + Pyruvate -> CO2 + 1-deoxy-D-xylulose 5-phosphate in the cytosol. 1-deoxy-D-xylulose 5-phosphate synthase (EC 4.1.3.37), encoded by 796736.3.2439.peg.
- 1-deoxy-D-xylulose 5-phosphate + H+ + NADPH <-> 2-C-methyl-D-erythritol 4-phosphate + NADP+ in the cytosol. 1-deoxy-D-xylulose reductoisomerase, reversible (EC 1.1.1.267), encoded by SEEN449_RS30195 or WP_000811903.1.
- 2-C-methyl-D-erythritol 4-phosphate + CTP + H+ -> 4-(cytidine 5-diphospho)-2-C-methyl-D-erythritol + Diphosphate in the cytosol. 2-C-methyl-D-erythritol 4-phosphate cytidylyltransferase (EC 2.7.7.60), encoded by SEEN449_RS41305 or WP_000741641.1.
- 4-(cytidine 5-diphospho)-2-C-methyl-D-erythritol + ATP -> 2-phospho-4-(cytidine 5-diphospho)-2-C-methyl-D-erythritol + ADP + H+ in the cytosol. 4-(cytidine 5-diphospho)-2-C-methyl-D-erythritol kinase (EC 2.7.1.148), encoded by SEEN449_RS28635.
- 2-phospho-4-(cytidine 5-diphospho)-2-C-methyl-D-erythritol -> 2-C-methyl-D-erythritol 2,4-cyclodiphosphate + CMP in the cytosol. 2-C-methyl-D-erythritol 2,4-cyclodiphosphate synthase (EC 4.6.1.12), encoded by WP_001219244.1 or SEEN449_RS41300.
- 2-C-methyl-D-erythritol 2,4-cyclodiphosphate + NADH -> 1-hydroxy-2-methyl-2-(E)-butenyl 4-diphosphate + H2O + NAD+ in the cytosol. 2C-methyl-D-erythritol 2,4 cyclodiphosphate dehydratase (EC 1.17.7.1), encoded by SEEN449_RS26255.
- 1-hydroxy-2-methyl-2-(E)-butenyl 4-diphosphate + H+ + NADH -> Dimethylallyl diphosphate + H2O + NAD+ in the cytosol. 1-hydroxy-2-methyl-2-(E)-butenyl 4-diphosphate reductase (dmpp) (EC 1.17.1.2), encoded by SEEN449_RS29325 or WP_001166422.1.
- Aspulvinone E + 2 Dimethylallyl diphosphate <-> Aspulvinone H + 2 Diphosphate in the cytosol. Dimethylallyl-diphosphate:aspulvinone-E dimethylallyltransferase, encoded by SEEN449_RS40150.
- 1-hydroxy-2-methyl-2-(E)-butenyl 4-diphosphate + H+ + NADPH <-> Dimethylallyl diphosphate + H2O + NADP+ in the cytosol. 4-hydroxy-3-methylbut-2-enyl diphosphate reductase (NADP), reversible (EC 1.17.1.2), encoded by SEEN449_RS29325 or WP_001166422.1.
- Dimethylallyl diphosphate + Leachianone G <-> Diphosphate + Sophoraflavanone G in the cytosol. dimethylallyl-diphosphate:leachianone-G 2-dimethylallyltransferase, encoded by SEEN449_RS31365.
- Dimethylallyl diphosphate + Naringenin <-> Flavaprenin + Diphosphate in the cytosol. dimethylallyl-diphosphate:naringenin 8-dimethylallyltransferase, encoded by WP_000139637.1 or SEEN449_RS34240.
- 1-hydroxy-2-methyl-2-(E)-butenyl 4-diphosphate + H+ + NADH -> H2O + Isopentenyl diphosphate + NAD+ in the cytosol. 1-hydroxy-2-methyl-2-(E)-butenyl 4-diphosphate reductase (ipdp) (EC 1.17.1.2), encoded by WP_001166422.1 or SEEN449_RS29325.
- 2-trans,6-trans,10-trans-geranylgeranyl diphosphate(3-) + Isopentenyl diphosphate -> all-trans-Pentaprenyl diphosphate + Diphosphate in the cytosol. geranylgeranyltranstransferase (EC 2.5.1.81), encoded by SEEN449_RS37890 or WP_001047354.1.
- Isopentenyl diphosphate + all-trans-Pentaprenyl diphosphate -> all-trans-Hexaprenyl diphosphate + Diphosphate in the cytosol. trans-pentaprenyltranstransferase (EC 2.5.1.90), encoded by SEEN449_RS37890 or WP_001047354.1.
- all-trans-Hexaprenyl diphosphate + Isopentenyl diphosphate -> all-trans-Heptaprenyl diphosphate + Diphosphate in the cytosol. trans-hexaprenyltranstransferase (EC 2.5.1.30), encoded by WP_001047354.1 or SEEN449_RS37890.
- all-trans-Heptaprenyl diphosphate + Isopentenyl diphosphate -> all-trans-Octaprenyl diphosphate + Diphosphate in the cytosol. all-trans-Heptaprenyltransferase (EC 2.5.1.90), encoded by SEEN449_RS37890 or WP_001047354.1.
- 1-hydroxy-2-methyl-2-(E)-butenyl 4-diphosphate + H+ + NADPH -> H2O + Isopentenyl diphosphate + NADP+ in the cytosol. isopentenyl-diphosphateNAD(P)+ oxidoreductase (EC 1.17.1.2), encoded by SEEN449_RS29325 or WP_001166422.1.
- H2O + O2 + Prenyl-L-cysteine -> L-cysteine + Hydrogen peroxide + Prenal in the cytosol. S-prenyl-L-cysteine:oxygen oxidoreductase, encoded by WP_000051472.1.
- 4-hydroxybenzoate + all-trans-Nonaprenyl diphosphate; solanesyl diphosphate <-> Nonaprenyl-4-hydroxybenzoate + Diphosphate in the cytosol. solanesyl-diphosphate:4-hydroxybenzoate nonaprenyltransferase, encoded by SEEN449_RS40150.